Mycolic acid biosynthesis - Blochmannia endosymbiont of Polyrhachis (Hedomyrma) turneri 675
KEGG pathway bed00074
Organism: Blochmannia endosymbiont of Polyrhachis (Hedomyrma) turneri 675 (Prokaryotes > Bacteria > Enterobacteria > Blochmanniella)
Projected from a reference pathway through KEGG orthologs, so not all of it need apply to this organism.
Class: Metabolism > Lipid metabolism

[Reactions]
* Malonyl-CoA + Acyl-carrier protein => Malonyl-[acyl-carrier protein]. Malonyl-CoA + Acyl-carrier protein <=> CoA + Malonyl-[acyl-carrier protein] (R01626, EC 2.3.1.39). Catalysed by [acyl-carrier-protein] S-malonyltransferase: fabD (BTURN675_394).
* Apo-[acyl-carrier protein] => Acyl-carrier protein. CoA + Apo-[acyl-carrier protein] <=> Adenosine 3',5'-bisphosphate + Acyl-carrier protein (R01625, EC 2.7.8.7). Catalysed by holo-[acyl-carrier protein] synthase: acpS (BTURN675_536).

[Other genes on the map]
* acpP (BTURN675_392): acyl carrier protein [K02078]
